SRR9205747.asm1 (Gibbons-Lab/2021_microbiome_course_data): Purine and Pyrimidine Biosynthesis
Organism: an organism or community that the file does not name
28 reactions and 31 genes.
The model file names no subsystems; reactions are grouped by the subsystem or pathway that their identifiers have in BiGG, VMH, KEGG or MetaCyc, so a group may be only a fragment of its pathway.

reaction | equation | compartment | EC | gene rule | PMID
ADSS: Adenylosuccinate synthase | L-Aspartate + GTP + IMP => N6-(1,2-Dicarboxyethyl)-AMP + GDP + 2 H+ + Phosphate | cytosol | 6.3.4.4 | k141_51_16 | -
ADSL1r: Adenylsuccinate lyase | N6-(1,2-Dicarboxyethyl)-AMP <=> AMP + Fumarate | cytosol | 4.3.2.2 | k141_97_301 | -
ADSL2r: Adenylosuccinate lyase | (S)-2-[5-Amino-1-(5-phospho-D-ribosyl)imidazole-4-carboxamido]succinate <=> 5-Amino-1-(5-Phospho-D-ribosyl)imidazole-4-carboxamide + Fumarate | cytosol | 4.3.2.2 | k141_97_301 | -
AICART: Phosphoribosylaminoimidazolecarboxamide formyltransferase | 10-Formyltetrahydrofolate + 5-Amino-1-(5-Phospho-D-ribosyl)imidazole-4-carboxamide <=> 5-Formamido-1-(5-phospho-D-ribosyl)imidazole-4-carboxamide + 5,6,7,8-Tetrahydrofolate | cytosol | 2.1.2.3 | k141_44_21 or k141_77_72 | -
IMPC: IMP cyclohydrolase | H2O + IMP <=> 5-Formamido-1-(5-phospho-D-ribosyl)imidazole-4-carboxamide | cytosol | 2.1.2.3, 3.5.4.10 | k141_44_21 or k141_77_72 | -
GARFT: Phosphoribosylglycinamide formyltransferase | 10-Formyltetrahydrofolate + N1-(5-Phospho-D-ribosyl)glycinamide <=> N2-Formyl-N1-(5-phospho-D-ribosyl)glycinamide + H+ + 5,6,7,8-Tetrahydrofolate | cytosol | 2.1.2.2 | k141_52_26 or k141_57_12 or k141_77_319 or k141_89_256 | -
PRFGS: Phosphoribosylformylglycinamidine synthase | ATP + N2-Formyl-N1-(5-phospho-D-ribosyl)glycinamide + L-Glutamine + H2O => ADP + 2-(Formamido)-N1-(5-phospho-D-ribosyl)acetamidine + L-Glutamate + 2 H+ + Phosphate | cytosol | 6.3.5.3 | k141_93_13 | -
PRAIS: Phosphoribosylaminoimidazole synthase | ATP + 2-(Formamido)-N1-(5-phospho-D-ribosyl)acetamidine => ADP + 5-amino-1-(5-phospho-D-ribosyl)imidazole + H+ + Phosphate | cytosol | 6.3.3.1 | k141_89_256 | -
AIRC2: Phosphoribosylaminoimidazole carboxylase | 5-amino-1-(5-phospho-D-ribosyl)imidazole + ATP + Bicarbonate => 5-phosphoribosyl-5-carboxyaminoimidazole + ADP + H+ + Phosphate | cytosol | 6.3.4.18 | k141_77_319 or k141_89_55 | -
AIRC3: Phosphoribosylaminoimidazole carboxylase (mutase rxn) | 5-amino-1-(5-phospho-D-ribosyl)imidazole-4-carboxylate <=> 5-phosphoribosyl-5-carboxyaminoimidazole | cytosol | 5.4.99.18 | k141_89_55 | -
DHORDfum: Fumarate dependent DHORD | (S)-Dihydroorotate + Fumarate => Orotate + Succinate | cytosol | 1.3.98.1 | k141_0_7 or k141_36_26 or k141_99_87 | -
ORPT: Orotate phosphoribosyltransferase | Orotidine 5'-phosphate + Diphosphate <=> Orotate + 5-Phospho-alpha-D-ribose 1-diphosphate | cytosol | 2.4.2.10 | k141_62_244 | -
GLUPRT: Glutamine phosphoribosyldiphosphate amidotransferase | L-Glutamine + H2O + 5-Phospho-alpha-D-ribose 1-diphosphate => L-Glutamate + Diphosphate + 5-Phospho-beta-D-ribosylamine | cytosol | 2.4.2.14 | k141_53_101 or k141_77_112 | -
PRAGSr: Phosphoribosylglycinamide synthase | ATP + Glycine + 5-Phospho-beta-D-ribosylamine <=> ADP + N1-(5-Phospho-D-ribosyl)glycinamide + H+ + Phosphate | cytosol | 6.3.4.13 | k141_89_256 | -
GART: GAR transformylase-T | ATP + Formate + N1-(5-Phospho-D-ribosyl)glycinamide => ADP + N2-Formyl-N1-(5-phospho-D-ribosyl)glycinamide + H+ + Phosphate | cytosol | 2.1.2.- | k141_57_12 or k141_77_319 | -
ASPCT: Aspartate carbamoyltransferase | L-Aspartate + Carbamoyl phosphate => N-Carbamoyl-L-aspartate + H+ + Phosphate | cytosol | 2.1.3.2 | k141_77_114 or k141_77_350 or (k141_77_350 and k141_98_4) | -
DHORTS: Dihydroorotase | (S)-Dihydroorotate + H2O <=> N-Carbamoyl-L-aspartate + H+ | cytosol | 3.5.2.3 | k141_62_88 or k141_77_114 or k141_98_4 | -
CTPS2: CTP synthase (glutamine) | ATP + L-Glutamine + H2O + UTP => ADP + CTP + L-Glutamate + 2 H+ + Phosphate | cytosol | 6.3.4.2 | k141_77_185 | -
DHORD2: Dihydoorotic acid dehydrogenase (quinone8) | (S)-Dihydroorotate + Ubiquinone-8 => Orotate + Ubiquinol-8 | cytosol | - | k141_0_8 or k141_99_87 or (k141_0_7 and k141_0_8) | -
DHORD5: Dihydroorotic acid (menaquinone-8) | (S)-Dihydroorotate + Menaquinone 8 => Menaquinol 8 + Orotate | cytosol | - | k141_99_87 or (k141_0_7 and k141_0_8) | -
DHORDi: Dihydoorotic acid dehydrogenase  irreversible | (S)-Dihydroorotate + O2 => Hydrogen peroxide + Orotate | cytosol | 1.3.99.11 | k141_0_7 or k141_99_87 or (k141_0_7 and k141_0_8) | -
IMPD: IMP dehydrogenase | H2O + IMP + NAD+ => H+ + NADH + Xanthosine 5'-phosphate | cytosol | 1.1.1.205 | k141_97_315 | -
GMPS: GMP synthase | ATP + Ammonium + Xanthosine 5'-phosphate => AMP + GMP + 2 H+ + Diphosphate | cytosol | 6.3.5.2 | k141_10_50 or k141_61_10 | -
GK2: Guanylate kinase  GMPdATP | DATP + GMP <=> DADP + GDP | cytosol | 2.7.4.8 | k141_25_12 | -
GMPS2: GMP synthase | ATP + L-Glutamine + H2O + Xanthosine 5'-phosphate => AMP + L-Glutamate + GMP + 2 H+ + Diphosphate | cytosol | 6.3.5.2 | k141_10_50 or k141_61_10 | -
OMPDC: Orotidine-5'-phosphate decarboxylase | H+ + Orotidine 5'-phosphate => CO2 + UMP | cytosol | 4.1.1.23 | k141_64_71 | -
PRASCSi: Phosphoribosylaminoimidazolesuccinocarboxamide synthase | 5-amino-1-(5-phospho-D-ribosyl)imidazole-4-carboxylate + L-Aspartate + ATP => (S)-2-[5-Amino-1-(5-phospho-D-ribosyl)imidazole-4-carboxamido]succinate + ADP + H+ + Phosphate | cytosol | 6.3.2.6 | k141_10_8 | -
YUMPS: YUMP synthetase | Alpha-D-Ribose 5-phosphate + Uracil <=> H2O + Pseudouridine 5 phosphate | cytosol | - | k141_89_201 or (k141_62_223 and k141_97_300) | -